DNA replication - Bifidobacterium animalis subsp. lactis V9
KEGG pathway blv03030
Organism: Bifidobacterium animalis subsp. lactis V9 (Prokaryotes > Bacteria > Actinomycetota > Bifidobacterium)
Projected from a reference pathway through KEGG orthologs, so not all of it need apply to this organism.
Class: Genetic Information Processing > Replication and repair

A complex network of interacting proteins and enzymes is required for DNA replication. Generally, DNA replication follows a multistep enzymatic pathway. At the DNA replication fork, a DNA helicase (DnaB or MCM complex) precedes the DNA synthetic machinery and unwinds the duplex parental DNA in cooperation with the SSB or RPA. On the leading strand, replication occurs continuously in a 5 to 3 direction, whereas on the lagging strand, DNA replication occurs discontinuously by synthesis and joining of short Okazaki fragments. In prokaryotes, the leading strand replication apparatus consists of a DNA polymerase (pol III core), a sliding clamp (beta), and a clamp loader (gamma delta complex). The DNA primase (DnaG) is needed to form RNA primers. Normally, during replication of the lagging-strand DNA template, an RNA primer is removed either by an RNase H or by the 5 to 3 exonuclease activity of DNA pol I, and the DNA ligase joins the Okazaki fragments. In eukaryotes, three DNA polymerases (alpha, delta, and epsilon) have been identified. DNA primase forms a permanent complex with DNA polymerase alpha. PCNA and RFC function as a clamp and a clamp loader. FEN 1 and RNase H1 remove the RNA from the Okazaki fragments and DNA ligase I joins the DNA.

## Genes
  BalV_1239: DNA polymerase III alpha subunit [K02342; EC 2.7.7.7]
  dnaE (BalV_1190): DNA polymerase III subunit alpha [K02337; EC 2.7.7.7]
  BalV_0206: DNA polymerase III subunits gamma and tau [K02343; EC 2.7.7.7]
  BalV_0218: DNA polymerase III subunit delta [K02341; EC 2.7.7.7]
  BalV_0731: hypothetical protein [K02340; EC 2.7.7.7]
  BalV_0002: DNA polymerase III subunit beta [K02338; EC 2.7.7.7]
  BalV_0189: replicative DNA helicase [K02314; EC 5.6.2.3]
  dnaG (BalV_0564): DNA primase [K02316; EC 2.7.7.101]
  BalV_0511: hypothetical protein [K03111]
  BalV_1451: single-strand DNA-binding protein [K03111]
  BalV_0405: ribonuclease H [K03469; EC 3.1.26.4]
  rnhB (BalV_0287): ribonuclease HII [K03470; EC 3.1.26.4]
  BalV_0944: DNA polymerase I [K02335; EC 2.7.7.7]
  BalV_0672: LigA [K01972; EC 6.5.1.2]
